EMBL GEMs Staphylococcus saprophyticus 772 SSAP: Fatty acid activation
Organism: Staphylococcus saprophyticus 772 SSAP
3 reactions and 2 genes.
The model file names no subsystems; reactions are grouped by the subsystem or pathway that their identifiers have in BiGG, VMH, KEGG or MetaCyc, so a group may be only a fragment of its pathway.

- ATP + Coenzyme A + Hexadecanoate (n-C16:0) -> AMP + Palmitoyl-CoA (n-C16:0CoA) + Diphosphate in the cytosol. Fatty acid  CoA ligase  hexadecanoate (EC 6.2.1.3), encoded by WP_048792418.1 or WP_048793724.1.
- ATP + Coenzyme A + Hexadecenoate (n-C16:1) -> AMP + Hexadecenoyl-CoA (n-C16:1CoA) + Diphosphate in the cytosol. Fatty acid  CoA ligase  hexadecenoate, encoded by WP_048792418.1.
- ATP + Coenzyme A + Octadecenoate (n-C18:1) -> AMP + Octadecenoyl-CoA (n-C18:1CoA) + Diphosphate in the cytosol. Fatty acid  CoA ligase  octadecenoate, encoded by WP_048792418.1.

Genes: WP_048792418.1, WP_048793724.1